Cardiolipin Biosynthesis CL(i-13:0/16:0/i-21:0/i-21:0) (SMP0315567)

Organism: Mus musculus
Category: Metabolite Pathway / Metabolic

Summary:
Cardiolipin (CL) is an important component of the inner mitochondrial membrane where it constitutes about 20% of the total lipid composition. It is essential for the optimal function of numerous enzymes that are involved in mitochondrial energy metabolism (Wikipedia). Cardiolipin biosynthesis occurs mainly in the mitochondria, but there also exists an alternative synthesis route for CDP-diacylglycerol that takes place in the endoplasmic reticulum. This second route may supplement this pathway. All membrane-localized enzymes are coloured dark green in the image. First, dihydroxyacetone phosphate (or glycerone phosphate) from glycolysis is used by the cytosolic enzyme glycerol-3-phosphate dehydrogenase [NAD(+)] to synthesize sn-glycerol 3-phosphate. Second, the mitochondrial outer membrane enzyme glycerol-3-phosphate acyltransferase esterifies an acyl-group to the sn-1 position of sn-glycerol 3-phosphate to form 1-acyl-sn-glycerol 3-phosphate (lysophosphatidic acid or LPA). Third, the enzyme 1-acyl-sn-glycerol-3-phosphate acyltransferase converts LPA into phosphatidic acid (PA or 1,2-diacyl-sn-glycerol 3-phosphate) by esterifying an acyl-group to the sn-2 position of the glycerol backbone. PA is then transferred to the inner mitochondrial membrane to continue cardiolipin synthesis. Fourth, magnesium-dependent phosphatidate cytidylyltransferase catalyzes the conversion of PA into CDP-diacylglycerol. Fifth, CDP-diacylglycerol--glycerol-3-phosphate 3-phosphatidyltransferase synthesizes phosphatidylglycerophosphate (PGP). Sixth, phosphatidylglycerophosphatase and protein-tyrosine phosphatase dephosphorylates PGP to form phosphatidylglycerol (PG). Last, cardiolipin synthase catalyzes the synthesis of cardiolipin by transferring a phosphatidyl group from a second CDP-diacylglycerol to PG. It requires a divalent metal cation cofactor.

References:
PMID 3027100, PMID 3755721, PMID 3015943, PMID 1721057, PMID 16682971, PMID 16141072